Inorganic Sulfur Assimilation in Sinorhizobium meliloti 1021
Subsystem of Sinorhizobium meliloti 1021 SEED model (ModelSEED/ProjectNotebooks), a genome-scale metabolic model of Sinorhizobium meliloti 1021. It holds 7 reactions and 10 genes.

reaction | equation | compartment | EC | gene rule | PMID
ATP:sulfate adenylyltransferase | ATP + Sulfate + H+ <=> PPi + APS | cytosol | 2.7.7.4 | (peg.2236) or (peg.2237) or (peg.468 and peg.469) or (peg.5362) or (peg.5363) | -
ATP:adenylylsulfate 3'-phosphotransferase | ATP + APS <=> ADP + 3-phosphoadenylylsulfate | cytosol | 2.7.1.25 | (peg.469) or (peg.5363) | -
adenosine 3',5'-bisphosphate,sulfite:oxidized-thioredoxin oxidoreductase | 3-phosphoadenylylsulfate + trdrd => Adenosine 3-5-bisphosphate + Sulfite + trdox | cytosol | 1.8.4.8 | peg.2238 | -
Adenosine 3',5'-bisphosphate 3'(2')-phosphohydrolase | H2O + Adenosine 3-5-bisphosphate => Phosphate + AMP + H+ | cytosol | 3.1.3.7 | peg.5364 | -
hydrogen-sulfide:NADP+ oxidoreductase | 3 NADPH + 4 H+ + Sulfite => 3 H2O + 3 NADP + H2S | cytosol | 1.8.1.2 | peg.2765 | -
APSPTi | APS + trdrd => AMP + Sulfite + trdox | cytosol | 1.8.4.10 | peg.2238 | -
Ferredoxin:NADP+ oxidoreductase | NADP + H+ + Reducedferredoxin <=> NADPH + Oxidizedferredoxin | cytosol | 1.18.1.2 | peg.2767 | -